One subsystem of Enterococcus faecalis (RamanLab/Metabolic-Modelling-of-the-ISS-Microbiome), a genome-scale metabolic model of Enterococcus faecalis: 3 reactions.
The model file names no subsystems; reactions are grouped by the subsystem or pathway that their identifiers have in BiGG, VMH, KEGG or MetaCyc, so a group may be only a fragment of its pathway.

- H+ [extracellular space] + L-Aspartate [extracellular space] <=> L-Aspartate [cytosol] + H+ [cytosol]. Aspartate-H+ symport, no gene assigned.
- L-Threonine [extracellular space] + H+ [extracellular space] <=> H+ [cytosol] + L-Threonine [cytosol]. THRt2, no gene assigned.
- L-Serine [extracellular space] + H+ [extracellular space] <=> L-Serine [cytosol] + H+ [cytosol]. SERt2 (EC 2.A.42.-.-), no gene assigned.

Subsystem: Transport, Mitochondrial